# Aminoacyl-tRNA biosynthesis - Pseudomonas chlororaphis PCL1606
KEGG pathway pcz00970
Organism: Pseudomonas chlororaphis PCL1606 (Prokaryotes > Bacteria > other Gammaproteobacteria > Pseudomonas)
Genes are placed on KEGG's reference pathway by orthology. The organism may not use every step.
Only part of this genome's gene assignments is listed here.
Class: Genetic Information Processing > Translation

[Reactions]
* L-Tyrosine => L-Tyrosyl-tRNA(Tyr). ATP + L-Tyrosine + tRNA(Tyr) <=> AMP + Diphosphate + L-Tyrosyl-tRNA(Tyr) (R02918, EC 6.1.1.1). Catalysed by tyrosyl-tRNA synthetase: PCL1606_06810.
* L-Alanine => L-Alanyl-tRNA. ATP + L-Alanine + tRNA(Ala) <=> AMP + Diphosphate + L-Alanyl-tRNA (R03038, EC 6.1.1.7). Catalysed by alanyl-tRNA synthetase: PCL1606_16760, PCL1606_43260.
* L-Arginine => L-Arginyl-tRNA(Arg). ATP + L-Arginine + tRNA(Arg) <=> AMP + Diphosphate + L-Arginyl-tRNA(Arg) (R03646, EC 6.1.1.19). Catalysed by arginyl-tRNA synthetase: PCL1606_56450.
* L-Asparaginyl-tRNA(Asn) => L-Aspartyl-tRNA(Asn). L-Asparaginyl-tRNA(Asn) + L-Glutamate + Orthophosphate + ADP <=> L-Aspartyl-tRNA(Asn) + L-Glutamine + ATP + H2O (R04212, EC 6.3.5.6). Catalysed by aspartyl-tRNA(Asn)/glutamyl-tRNA(Gln) amidotransferase subunit A: PCL1606_51970; aspartyl-tRNA(Asn)/glutamyl-tRNA(Gln) amidotransferase subunit B: PCL1606_51980; aspartyl-tRNA(Asn)/glutamyl-tRNA(Gln) amidotransferase subunit C: PCL1606_51960.
* L-Cysteine => L-Cysteinyl-tRNA(Cys). ATP + L-Cysteine + tRNA(Cys) <=> AMP + Diphosphate + L-Cysteinyl-tRNA(Cys) (R03650, EC 6.1.1.16). Catalysed by cysteinyl-tRNA synthetase: PCL1606_23320.
* L-Glutamine => Glutaminyl-tRNA. ATP + L-Glutamine + tRNA(Gln) <=> AMP + Diphosphate + Glutaminyl-tRNA (R03652, EC 6.1.1.18). Catalysed by glutaminyl-tRNA synthetase: PCL1606_23310.
* Glutaminyl-tRNA => L-Glutamyl-tRNA(Gln). Glutaminyl-tRNA + L-Glutamate + Orthophosphate + ADP <=> L-Glutamyl-tRNA(Gln) + L-Glutamine + ATP + H2O (R03905, EC 6.3.5.7). Catalysed by aspartyl-tRNA(Asn)/glutamyl-tRNA(Gln) amidotransferase subunit A: PCL1606_51970; aspartyl-tRNA(Asn)/glutamyl-tRNA(Gln) amidotransferase subunit B: PCL1606_51980; aspartyl-tRNA(Asn)/glutamyl-tRNA(Gln) amidotransferase subunit C: PCL1606_51960.
* Glycine => Glycyl-tRNA(Gly). ATP + Glycine + tRNA(Gly) <=> AMP + Diphosphate + Glycyl-tRNA(Gly) (R03654, EC 6.1.1.14). Catalysed by glycyl-tRNA synthetase alpha chain: PCL1606_60660; glycyl-tRNA synthetase beta chain: PCL1606_60670.
* L-Histidine => L-Histidyl-tRNA(His). ATP + L-Histidine + tRNA(His) <=> AMP + Diphosphate + L-Histidyl-tRNA(His) (R03655, EC 6.1.1.21). Catalysed by histidyl-tRNA synthetase: PCL1606_13080.
* L-Isoleucine => L-Isoleucyl-tRNA(Ile). ATP + L-Isoleucine + tRNA(Ile) <=> AMP + Diphosphate + L-Isoleucyl-tRNA(Ile) (R03656, EC 6.1.1.5). Catalysed by isoleucyl-tRNA synthetase: PCL1606_09390.
* L-Leucine => L-Leucyl-tRNA. ATP + L-Leucine + tRNA(Leu) <=> AMP + Diphosphate + L-Leucyl-tRNA (R03657, EC 6.1.1.4). Catalysed by leucyl-tRNA synthetase: PCL1606_08260.
* L-Lysine => L-Lysyl-tRNA. ATP + L-Lysine + tRNA(Lys) <=> AMP + Diphosphate + L-Lysyl-tRNA (R03658, EC 6.1.1.6). Catalysed by lysyl-tRNA synthetase, class II: PCL1606_49650.
* L-Methionine => L-Methionyl-tRNA. ATP + L-Methionine + tRNA(Met) <=> AMP + Diphosphate + L-Methionyl-tRNA (R03659, EC 6.1.1.10). Catalysed by methionyl-tRNA synthetase: PCL1606_14070.
* L-Methionyl-tRNA + 10-Formyltetrahydrofolate <=> Tetrahydrofolate + N-Formylmethionyl-tRNA (R03940, EC 2.1.2.9). Catalysed by methionyl-tRNA formyltransferase: PCL1606_01910, PCL1606_35040, PCL1606_60590.
* L-Phenylalanine => L-Phenylalanyl-tRNA(Phe). ATP + L-Phenylalanine + tRNA(Phe) <=> AMP + Diphosphate + L-Phenylalanyl-tRNA(Phe) (R03660, EC 6.1.1.20). Catalysed by phenylalanyl-tRNA synthetase alpha chain: PCL1606_39420; phenylalanyl-tRNA synthetase beta chain: PCL1606_39410.
* L-Proline => L-Prolyl-tRNA(Pro). ATP + L-Proline + tRNA(Pro) <=> AMP + Diphosphate + L-Prolyl-tRNA(Pro) (R03661, EC 6.1.1.15). Catalysed by prolyl-tRNA synthetase: PCL1606_48280.
* L-Serine => L-Seryl-tRNA(Ser). ATP + L-Serine + tRNA(Ser) <=> AMP + Diphosphate + L-Seryl-tRNA(Ser) (R03662, EC 6.1.1.11). Catalysed by seryl-tRNA synthetase: PCL1606_23770.
* L-Threonine => L-Threonyl-tRNA(Thr). ATP + L-Threonine + tRNA(Thr) <=> AMP + Diphosphate + L-Threonyl-tRNA(Thr) (R03663, EC 6.1.1.3). Catalysed by threonyl-tRNA synthetase: PCL1606_00350, PCL1606_39460.
* L-Tryptophan => L-Tryptophanyl-tRNA(Trp). ATP + L-Tryptophan + tRNA(Trp) <=> AMP + Diphosphate + L-Tryptophanyl-tRNA(Trp) (R03664, EC 6.1.1.2). Catalysed by tryptophanyl-tRNA synthetase: PCL1606_11800.
* L-Valine => L-Valyl-tRNA(Val). ATP + L-Valine + tRNA(Val) <=> AMP + Diphosphate + L-Valyl-tRNA(Val) (R03665, EC 6.1.1.9). Catalysed by valyl-tRNA synthetase: PCL1606_50390.
* L-Aspartate => L-Aspartyl-tRNA(Asp). tRNA(Asp) + L-Aspartate + ATP <=> L-Aspartyl-tRNA(Asp) + Diphosphate + AMP (R05577, EC 6.1.1.12). Catalysed by aspartyl-tRNA synthetase: PCL1606_14970.
* L-Glutamate => L-Glutamyl-tRNA(Glu). tRNA(Glu) + L-Glutamate + ATP <=> L-Glutamyl-tRNA(Glu) + Diphosphate + AMP (R05578, EC 6.1.1.17). Catalysed by glutamyl-tRNA synthetase: PCL1606_40000.
* L-Serine => L-Seryl-tRNA(Sec). ATP + L-Serine + tRNA(Sec) <=> AMP + Diphosphate + L-Seryl-tRNA(Sec) (R08218, EC 6.1.1.11). Catalysed by seryl-tRNA synthetase: PCL1606_23770.

[Other genes on the map]
* PCL1606_t00420: tRNA-Ala [K14218]
* PCL1606_t00250: tRNA-Asp [K14221]
* PCL1606_t00340: tRNA-Cys [K14222]
* PCL1606_t00430: tRNA-Glu [K14224]
* PCL1606_t00520: tRNA-Glu [K14224]
* PCL1606_t00020: tRNA-Ile [K14227]
* PCL1606_t00260: tRNA-Ile [K14227]
